iPae_1146 (maxm4/paSAmcs): beta-Alanine metabolism
Organism: Pseudomonas aeruginosa PAO1
3 reactions and 2 genes.

1. 3-aminopropanaldehyde dehydrogenase (3AMPADH), EC 1.2.1.3, 1.2.1.5, 1.2.1.19
   NAD + H2O + 3-aminopropanaldehyde ⇌ NADH + H+ + beta-Alanine  (cytoplasm)
   Genes: PA5312

2. aspartate 1-decarboxylase (ASP1DC), EC 4.1.1.11, 4.1.1.15
   H+ + L-Aspartate → CO2 + beta-Alanine  (cytoplasm)
   Genes: panD [PA4731]

3. 1,3-diaminopropane oxidase (13DAMPPOX), EC 1.4.3.21, 1.4.3.22
   H2O + O2 + 1,3-Propanediamine → H2O2 + NH3 + 3-Aminopropanal  (cytoplasm)